# Biosynthesis of secondary metabolites - Helicobacter pylori UM066 (part 2 of 2)
KEGG pathway hpyu01110
Organism: Helicobacter pylori UM066 (Prokaryotes > Bacteria > Campylobacterota > Helicobacter)
The steps and any description are KEGG's general ones. This genome's genes are matched to them by orthology.

Further reactions:
trans,trans-Farnesyl diphosphate <=> di-trans,poly-cis-Undecaprenyl diphosphate. trans,trans-Farnesyl diphosphate + 8 Isopentenyl diphosphate <=> di-trans,poly-cis-Undecaprenyl diphosphate + 8 Diphosphate (R06447, EC 2.5.1.31). Catalysed by undecaprenyl diphosphate synthase: K751_01510.
trans,trans-Farnesyl diphosphate <=> all-trans-Octaprenyl diphosphate. trans,trans-Farnesyl diphosphate + 5 Isopentenyl diphosphate <=> all-trans-Octaprenyl diphosphate + 5 Diphosphate (R09248, EC 2.5.1.90). Catalysed by octaprenyl-diphosphate synthase: K751_06235.
Acyl-carrier protein + Malonyl-CoA <=> Malonyl-[acyl-carrier protein]. Malonyl-CoA + Acyl-carrier protein <=> CoA + Malonyl-[acyl-carrier protein] (R01626, EC 2.3.1.39). Catalysed by [acyl-carrier-protein] S-malonyltransferase: K751_07185.
Acetyl-CoA <=> Malonyl-CoA. ATP + Acetyl-CoA + HCO3- <=> ADP + Orthophosphate + Malonyl-CoA (R00742, EC 6.4.1.2). Catalysed by acetyl-CoA carboxylase, biotin carboxylase subunit: K751_02235; acetyl-CoA carboxylase carboxyl transferase subunit alpha: K751_03410; acetyl-CoA carboxylase carboxyl transferase subunit beta: K751_08875; acetyl-CoA carboxylase biotin carboxyl carrier protein: K751_02240.
Acetate <=> Acetyl-CoA. ATP + Acetate + CoA <=> AMP + Diphosphate + Acetyl-CoA (R00235, EC 6.2.1.1). Catalysed by acetyl-CoA synthetase: K751_05445.
Malonyl-CoA <=> Dodecanoyl-[acyl-carrier protein]. Malonyl-CoA + Acetyl-CoA <=> Dodecanoyl-[acyl-carrier protein] (R11671). Catalysed by 3-oxoacyl-[acyl-carrier protein] reductase: K751_03425; enoyl-[acyl-carrier protein] reductase I: K751_06660; [acyl-carrier-protein] S-malonyltransferase: K751_07185.
L-Aspartate <=> Oxaloacetate. L-Aspartate + 2-Oxoglutarate <=> Oxaloacetate + L-Glutamate (R00355, EC 2.6.1.1). Catalysed by aspartate aminotransferase: K751_04020.
Pyruvate <=> Phosphoenolpyruvate. ATP + Pyruvate + H2O <=> AMP + Phosphoenolpyruvate + Orthophosphate (R00199, EC 2.7.9.2). Catalysed by pyruvate, water dikinase: K751_07030.
Pyruvate <=> Acetyl-CoA. 2 Reduced ferredoxin + Acetyl-CoA + CO2 + 2 H+ <=> 2 Oxidized ferredoxin + Pyruvate + CoA (R01196, EC 1.2.7.1, 1.2.7.11). Catalysed by pyruvate ferredoxin oxidoreductase alpha subunit: K751_02090; pyruvate ferredoxin oxidoreductase beta subunit: K751_02085; pyruvate ferredoxin oxidoreductase delta subunit: porD (K751_02095); pyruvate ferredoxin oxidoreductase gamma subunit: porC (K751_02100); 2-oxoglutarate/2-oxoacid ferredoxin oxidoreductase subunit alpha: K751_03575; 2-oxoglutarate/2-oxoacid ferredoxin oxidoreductase subunit beta: K751_03580.
4-Coumarate <=> 4-Hydroxystyrene. 4-Coumarate <=> 4-Hydroxystyrene + CO2 (R02952, EC 4.1.1.102). Catalysed by flavin prenyltransferase: K751_00395.
L-Tyrosine <=> 3-(4-Hydroxyphenyl)pyruvate. L-Tyrosine + 2-Oxoglutarate <=> 3-(4-Hydroxyphenyl)pyruvate + L-Glutamate (R00734, EC 2.6.1.1). Catalysed by aspartate aminotransferase: K751_04020.
Dimethylallyl diphosphate <=> tRNA containing 6-isopentenyladenosine. Dimethylallyl diphosphate + tRNA adenine <=> Diphosphate + tRNA containing 6-isopentenyladenosine (R01122, EC 2.5.1.75). Catalysed by tRNA dimethylallyltransferase: K751_00735.
Dimethylallyl diphosphate <=> 1-Hydroxy-2-methyl-2-butenyl 4-diphosphate. Dimethylallyl diphosphate + 2 Oxidized ferredoxin + H2O <=> 1-Hydroxy-2-methyl-2-butenyl 4-diphosphate + 2 Reduced ferredoxin + 2 H+ (R08210, EC 1.17.7.4). Catalysed by 4-hydroxy-3-methylbut-2-en-1-yl diphosphate reductase: K751_02390.
Chorismate <=> 3-[(1-Carboxyvinyl)oxy]benzoate. Chorismate <=> 3-[(1-Carboxyvinyl)oxy]benzoate + H2O (R10666, EC 4.2.1.151). Catalysed by chorismate dehydratase: K751_04560.
3-[(1-Carboxyvinyl)oxy]benzoate <=> 6-Amino-6-deoxyfutalosine. S-Adenosyl-L-methionine + 3-[(1-Carboxyvinyl)oxy]benzoate + H2O <=> 6-Amino-6-deoxyfutalosine + L-Methionine + HCO3- (R10667, EC 2.5.1.120). Catalysed by aminodeoxyfutalosine synthase: K751_04110.
6-Amino-6-deoxyfutalosine <=> Dehypoxanthine futalosine. 6-Amino-6-deoxyfutalosine + H2O <=> Dehypoxanthine futalosine + Adenine (R10668, EC 3.2.2.30). Catalysed by adenosylhomocysteine/aminodeoxyfutalosine nucleosidase: K751_07190.
Dehypoxanthine futalosine <=> Cyclic dehypoxanthine futalosine. Dehypoxanthine futalosine + S-Adenosyl-L-methionine <=> Cyclic dehypoxanthine futalosine + 5'-Deoxyadenosine + L-Methionine (R08588, EC 1.21.98.1). Catalysed by cyclic dehypoxanthinyl futalosine synthase: K751_04100.
Cyclic dehypoxanthine futalosine <=> 1,4-Dihydroxy-6-naphthoate. Cyclic dehypoxanthine futalosine <=> 1,4-Dihydroxy-6-naphthoate + Glycerone (R08589, EC 4.1.99.29). Catalysed by 5,8-dihydroxy-2-naphthoate synthase: K751_06870.
6-Amino-6-deoxyfutalosine <=> Futalosine. 6-Amino-6-deoxyfutalosine + H2O <=> Futalosine + Ammonia (R10695, EC 3.5.4.40). Catalysed by aminodeoxyfutalosine deaminase: K751_06105.
2-Oxoglutarate <=> Succinyl-CoA. 2 Reduced ferredoxin + Succinyl-CoA + CO2 + 2 H+ <=> 2 Oxidized ferredoxin + 2-Oxoglutarate + CoA (R01197, EC 1.2.7.11, 1.2.7.3). Catalysed by 2-oxoglutarate/2-oxoacid ferredoxin oxidoreductase subunit alpha: K751_03575; 2-oxoglutarate/2-oxoacid ferredoxin oxidoreductase subunit beta: K751_03580; 2-oxoglutarate ferredoxin oxidoreductase subunit delta: K751_03570; 2-oxoglutarate ferredoxin oxidoreductase subunit gamma: oorC (K751_03585).
Uroporphyrinogen I <=> Coproporphyrinogen I. Uroporphyrinogen I <=> Coproporphyrinogen I + 4 CO2 (R04972, EC 4.1.1.37). Catalysed by uroporphyrinogen decarboxylase: K751_03650.
Heme <=> Biliverdin-IX-delta. Heme + 3 Reduced acceptor + 3 Oxygen <=> Biliverdin-IX-delta + CO + Fe2+ + 3 Acceptor + 3 H2O (R11816, EC 1.14.99.58). Catalysed by heme oxygenase (biliverdin-IX-beta and delta-forming): K751_05865.
3-Phospho-D-glycerate <=> 3-Phospho-D-glyceroyl phosphate. ATP + 3-Phospho-D-glycerate <=> ADP + 3-Phospho-D-glyceroyl phosphate (R01512, EC 2.7.2.3). Catalysed by phosphoglycerate kinase: pgk (K751_08540).
3-Phospho-D-glycerate <=> 3-Phosphonooxypyruvate. 3-Phospho-D-glycerate + NAD+ <=> 3-Phosphonooxypyruvate + NADH + H+ (R01513, EC 1.1.1.95). Catalysed by D-3-phosphoglycerate dehydrogenase / 2-oxoglutarate reductase: K751_02375.
L-Serine <=> Pyruvate. L-Serine <=> Pyruvate + Ammonia (R00220, EC 4.3.1.17). Catalysed by L-serine dehydratase: K751_08470.
L-Serine <=> O-Phospho-L-serine. O-Phospho-L-serine + H2O <=> L-Serine + Orthophosphate (R00582, EC 3.1.3.3). Catalysed by phosphoserine phosphatase: K751_04120.
L-Cystathionine <=> L-Homocysteine. L-Cystathionine + H2O <=> L-Homocysteine + Ammonia + Pyruvate (R01286, EC 4.4.1.13). Catalysed by cysteine-S-conjugate beta-lyase: K751_07100.
2-Oxo-5-methylthiopentanoic acid <=> Homomethionine. 2-Oxo-5-methylthiopentanoic acid + L-Amino acid <=> Homomethionine + 2-Oxo acid (R08622, EC 2.6.1.-). Catalysed by branched-chain amino acid aminotransferase: K751_00435.
2-Phospho-D-glycerate <=> Phosphoenolpyruvate. 2-Phospho-D-glycerate <=> Phosphoenolpyruvate + H2O (R00658, EC 4.2.1.11). Catalysed by enolase 1/2/3: eno (K751_06860).
2-Phospho-D-glycerate <=> 3-Phospho-D-glycerate (R01518, EC 5.4.2.12). Catalysed by 2,3-bisphosphoglycerate-independent phosphoglycerate mutase: K751_02570.
Ammonia <=> L-Glutamine. L-Glutamine + H2O <=> L-Glutamate + Ammonia (R00256, EC 6.3.5.5). Catalysed by carbamoyl-phosphate synthase large subunit: K751_02860; carbamoyl-phosphate synthase small subunit: K751_01430.
L-Proline <=> (S)-1-Pyrroline-5-carboxylate. L-Proline + NAD+ <=> (S)-1-Pyrroline-5-carboxylate + NADH + H+ (R01248, EC 1.5.1.2). Catalysed by pyrroline-5-carboxylate reductase: K751_01845.
L-Proline <=> (S)-1-Pyrroline-5-carboxylate. L-Proline + NADP+ <=> (S)-1-Pyrroline-5-carboxylate + NADPH + H+ (R01251, EC 1.5.1.2). Catalysed by pyrroline-5-carboxylate reductase: K751_01845.
L-Proline <=> (S)-1-Pyrroline-5-carboxylate. L-Proline + Quinone <=> (S)-1-Pyrroline-5-carboxylate + Hydroquinone (R01253, EC 1.5.5.2). Catalysed by RHH-type transcriptional regulator, proline utilization regulon repressor / proline dehydrogenase / delta 1-pyrroline-5-carboxylate dehydrogenase: K751_07410.
Phosphatidate <=> CDP-diacylglycerol. CDP-diacylglycerol + H2O <=> CMP + Phosphatidate (R01797, EC 3.6.1.26). Catalysed by CDP-diacylglycerol pyrophosphatase: K751_05060.
CDP-diacylglycerol <=> Phosphatidylserine. CDP-diacylglycerol + L-Serine <=> CMP + Phosphatidylserine (R01800, EC 2.7.8.8). Catalysed by CDP-diacylglycerol---serine O-phosphatidyltransferase: K751_05575.
Phosphatidylserine <=> Phosphatidylethanolamine. Phosphatidylserine <=> Phosphatidylethanolamine + CO2 (R02055, EC 4.1.1.65). Catalysed by phosphatidylserine decarboxylase: K751_07535.
Phosphatidate <=> CDP-diacylglycerol. CTP + Phosphatidate <=> Diphosphate + CDP-diacylglycerol (R01799, EC 2.7.7.41). Catalysed by phosphatidate cytidylyltransferase: K751_06365.
Phosphatidate <=> 1-Acyl-sn-glycerol 3-phosphate. Phosphatidate + CoA <=> 1-Acyl-sn-glycerol 3-phosphate + Acyl-CoA (R02241, EC 2.3.1.51). Catalysed by 1-acyl-sn-glycerol-3-phosphate acyltransferase: K751_07480.
1,2-Diacyl-sn-glycerol <=> Phosphatidate. ATP + 1,2-Diacyl-sn-glycerol <=> ADP + Phosphatidate (R02240, EC 2.7.1.107). Catalysed by diacylglycerol kinase (ATP): K751_03880.
ADP <=> ATP. ATP + NDP <=> ADP + Nucleoside triphosphate (R00331, EC 2.7.4.6). Catalysed by nucleoside-diphosphate kinase: K751_06475.
S-Adenosylmethioninamine + Putrescine <=> Spermidine. S-Adenosylmethioninamine + Putrescine <=> 5'-Methylthioadenosine + Spermidine (R01920, EC 2.5.1.16). Catalysed by spermidine synthase: speE (K751_04880).
sn-Glycerol 3-phosphate <=> Glycerone phosphate. sn-Glycerol 3-phosphate + NAD+ <=> Glycerone phosphate + NADH + H+ (R00842, EC 1.1.1.94). Catalysed by glycerol-3-phosphate dehydrogenase (NAD(P)+): K751_02630.
sn-Glycerol 3-phosphate <=> Glycerone phosphate. sn-Glycerol 3-phosphate + NADP+ <=> Glycerone phosphate + NADPH + H+ (R00844, EC 1.1.1.94). Catalysed by glycerol-3-phosphate dehydrogenase (NAD(P)+): K751_02630.
sn-Glycerol 3-phosphate <=> 1-Acyl-sn-glycerol 3-phosphate. Acyl phosphate + sn-Glycerol 3-phosphate <=> 1-Acyl-sn-glycerol 3-phosphate + Orthophosphate (R12241, EC 2.3.1.275). Catalysed by acyl phosphate:glycerol-3-phosphate acyltransferase: K751_00210.
D-Ribulose 5-phosphate <=> D-Xylulose 5-phosphate (R01529, EC 5.1.3.1). Catalysed by ribulose-phosphate 3-epimerase: K751_08070.
2-Polyprenyl-6-methoxy-1,4-benzoquinone <=> 2-Polyprenyl-3-methyl-6-methoxy-1,4-benzoquinone. 2-Polyprenyl-6-methoxy-1,4-benzoquinone + S-Adenosyl-L-methionine <=> 2-Polyprenyl-3-methyl-6-methoxy-1,4-benzoquinone + S-Adenosyl-L-homocysteine (R08774). Catalysed by demethylmenaquinone methyltransferase / 2-methoxy-6-polyprenyl-1,4-benzoquinol methylase: K751_00355.
D-Fructose 1,6-bisphosphate <=> Glycerone phosphate + D-Glyceraldehyde 3-phosphate (R01068, EC 4.1.2.13). Catalysed by fructose-bisphosphate aldolase, class II: kbaY (K751_06755).
D-Glyceraldehyde 3-phosphate <=> Glycerone phosphate (R01015, EC 5.3.1.1). Catalysed by triosephosphate isomerase (TIM): K751_06665.
D-Glyceraldehyde 3-phosphate <=> 3-Phospho-D-glyceroyl phosphate. D-Glyceraldehyde 3-phosphate + Orthophosphate + NAD+ <=> 3-Phospho-D-glyceroyl phosphate + NADH + H+ (R01061, EC 1.2.1.12). Catalysed by glyceraldehyde 3-phosphate dehydrogenase (phosphorylating): K751_02850, K751_07470.
D-Glyceraldehyde 3-phosphate + D-Fructose 6-phosphate <=> D-Erythrose 4-phosphate + D-Xylulose 5-phosphate. D-Fructose 6-phosphate + D-Glyceraldehyde 3-phosphate <=> D-Erythrose 4-phosphate + D-Xylulose 5-phosphate (R01067, EC 2.2.1.1). Catalysed by transketolase: K751_05655.
D-Glyceraldehyde 3-phosphate + Sedoheptulose 7-phosphate <=> D-Xylulose 5-phosphate + D-Ribose 5-phosphate. Sedoheptulose 7-phosphate + D-Glyceraldehyde 3-phosphate <=> D-Ribose 5-phosphate + D-Xylulose 5-phosphate (R01641, EC 2.2.1.1). Catalysed by transketolase: K751_05655.
D-Ribose 5-phosphate <=> 5-Phospho-alpha-D-ribose 1-diphosphate. ATP + D-Ribose 5-phosphate <=> AMP + 5-Phospho-alpha-D-ribose 1-diphosphate (R01049, EC 2.7.6.1). Catalysed by ribose-phosphate pyrophosphokinase: K751_04360.
D-Ribose 5-phosphate <=> D-Ribulose 5-phosphate (R01056, EC 5.3.1.6). Catalysed by ribose 5-phosphate isomerase B: K751_03490.
D-Glyceraldehyde 3-phosphate + Sedoheptulose 7-phosphate <=> D-Erythrose 4-phosphate + D-Fructose 6-phosphate. Sedoheptulose 7-phosphate + D-Glyceraldehyde 3-phosphate <=> D-Erythrose 4-phosphate + D-Fructose 6-phosphate (R08575, EC 2.2.1.2). Catalysed by transaldolase: K751_00295.
D-Fructose 6-phosphate <=> D-Fructose 1,6-bisphosphate. D-Fructose 1,6-bisphosphate + H2O <=> D-Fructose 6-phosphate + Orthophosphate (R00762, EC 3.1.3.11). Catalysed by fructose-1,6-bisphosphatase I: K751_08065.
Indole <=> L-Tryptophan. L-Serine + Indole <=> L-Tryptophan + H2O (R00674, EC 4.2.1.20). Catalysed by tryptophan synthase alpha chain: K751_01220; tryptophan synthase beta chain: K751_01215.
L-Arginine <=> Urea + L-Ornithine. L-Arginine + H2O <=> L-Ornithine + Urea (R00551, EC 3.5.3.1). Catalysed by arginase: K751_08150.
L-Arginine <=> Agmatine. L-Arginine <=> Agmatine + CO2 (R00566, EC 4.1.1.19). Catalysed by arginine decarboxylase: K751_02500.
Agmatine <=> N-Carbamoylputrescine. Agmatine + H2O <=> N-Carbamoylputrescine + Ammonia (R01416, EC 3.5.3.12). Catalysed by agmatine deiminase: K751_00910.
Agmatine <=> N1-[(S)-3-amino-3-carboxypropyl]agmatine. N1-[(S)-3-amino-3-carboxypropyl]agmatine + NADP+ + H2O <=> Agmatine + L-Aspartate 4-semialdehyde + NADPH + H+ (R13291, EC 1.5.1.55). Catalysed by carboxyaminopropylagmatine dehydrogenase: K751_00220.
N1-[(S)-3-amino-3-carboxypropyl]agmatine <=> N1-(3-Aminopropyl)agmatine. N1-[(S)-3-amino-3-carboxypropyl]agmatine <=> N1-(3-Aminopropyl)agmatine + CO2 (R13284, EC 4.1.1.127). Catalysed by carboxyaminopropylagmatine decarboxylase: K751_07660.
Prephenate <=> 3-(4-Hydroxyphenyl)pyruvate. Prephenate + NAD+ <=> 3-(4-Hydroxyphenyl)pyruvate + CO2 + NADH + H+ (R01728, EC 1.3.1.12). Catalysed by prephenate dehydrogenase: K751_07630.
Isocitrate <=> Oxalosuccinate. Isocitrate + NADP+ <=> Oxalosuccinate + NADPH + H+ (R01899, EC 1.1.1.42). Catalysed by isocitrate dehydrogenase: K751_00815.
Oxalosuccinate <=> 2-Oxoglutarate. Oxalosuccinate <=> 2-Oxoglutarate + CO2 (R00268, EC 1.1.1.42). Catalysed by isocitrate dehydrogenase: K751_00815.
(S)-Malate <=> Oxaloacetate. (S)-Malate + Quinone <=> Oxaloacetate + Hydroquinone (R00361, EC 1.1.5.4). Catalysed by malate dehydrogenase (quinone): K751_07205.
(S)-Malate <=> Fumarate. (S)-Malate <=> Fumarate + H2O (R01082, EC 4.2.1.2). Catalysed by fumarate hydratase, class II: fumC (K751_00995).
D-Glucose 1-phosphate <=> alpha-D-Glucose 6-phosphate (R00959, EC 5.4.2.2). Catalysed by phosphomannomutase / phosphoglucomutase: K751_01230.
alpha-D-Glucose 6-phosphate <=> beta-D-Glucose 6-phosphate (R02739, EC 5.3.1.9). Catalysed by glucose-6-phosphate isomerase: pgi (K751_01790).
beta-D-Glucose 6-phosphate <=> D-Glucono-1,5-lactone 6-phosphate. beta-D-Glucose 6-phosphate + NADP+ <=> D-Glucono-1,5-lactone 6-phosphate + NADPH + H+ (R02736, EC 1.1.1.363, 1.1.1.49). Catalysed by glucose-6-phosphate 1-dehydrogenase: K751_02150.
D-Glucono-1,5-lactone 6-phosphate <=> 6-Phospho-D-gluconate. D-Glucono-1,5-lactone 6-phosphate + H2O <=> 6-Phospho-D-gluconate (R02035, EC 3.1.1.31). Catalysed by 6-phosphogluconolactonase: K751_02145.
beta-D-Glucose 6-phosphate <=> D-Glucono-1,5-lactone 6-phosphate. beta-D-Glucose 6-phosphate + NAD+ <=> D-Glucono-1,5-lactone 6-phosphate + NADH + H+ (R10907, EC 1.1.1.363). Catalysed by glucose-6-phosphate 1-dehydrogenase: K751_02150.
alpha-D-Glucose 6-phosphate <=> beta-D-Fructose 6-phosphate (R02740, EC 5.3.1.9). Catalysed by glucose-6-phosphate isomerase: pgi.
alpha-D-Glucose 6-phosphate <=> D-Fructose 6-phosphate (R13199, EC 5.3.1.9). Catalysed by glucose-6-phosphate isomerase: pgi.
D-Glucose 1-phosphate <=> D-Glucose 6-phosphate (R08639, EC 5.4.2.2). Catalysed by phosphomannomutase / phosphoglucomutase: K751_01230.
D-Glucose 6-phosphate <=> D-Glucose. ATP + D-Glucose <=> ADP + D-Glucose 6-phosphate (R00299, EC 2.7.1.2). Catalysed by glucokinase: K751_02140.
D-Glucose 6-phosphate <=> D-Fructose 6-phosphate (R00771, EC 5.3.1.9). Catalysed by glucose-6-phosphate isomerase: pgi.
Succinate <=> Fumarate. Quinone + Succinate <=> Hydroquinone + Fumarate (R02164, EC 1.3.5.1). Catalysed by succinate dehydrogenase flavoprotein subunit: K751_06675; succinate dehydrogenase iron-sulfur subunit: frdB (K751_06680); succinate dehydrogenase subunit C: K751_06670.
Fe-coproporphyrin III <=> Coproporphyrin III. Fe-coproporphyrin III + 2 H+ <=> Coproporphyrin III + Fe2+ (R11329, EC 4.99.1.9). Catalysed by protoporphyrin/coproporphyrin ferrochelatase: K751_02265.
Aminofructose 6-phosphate <=> Iminoerythrose 4-phosphate. Aminofructose 6-phosphate + D-Ribose 5-phosphate <=> Iminoerythrose 4-phosphate + Sedoheptulose 7-phosphate (R06590, EC 2.2.1.1). Catalysed by transketolase: K751_05655.
AMP <=> ADP. ATP + AMP <=> 2 ADP (R00127, EC 2.7.4.3). Catalysed by adenylate kinase: K751_03720.
IMP <=> Xanthosine 5'-phosphate. IMP + NAD+ + H2O <=> Xanthosine 5'-phosphate + NADH + H+ (R01130, EC 1.1.1.205). Catalysed by IMP dehydrogenase: K751_04865.
Xanthosine 5'-phosphate <=> Xanthine. Xanthosine 5'-phosphate + Diphosphate <=> Xanthine + 5-Phospho-alpha-D-ribose 1-diphosphate (R02142, EC 2.4.2.22). Catalysed by xanthine phosphoribosyltransferase: K751_04320.
Xanthosine 5'-phosphate <=> Xanthosine. Xanthosine 5'-phosphate + H2O <=> Xanthosine + Orthophosphate (R02719, EC 3.1.3.5). Catalysed by 5'/3'-nucleotidase: K751_02805.
Xanthosine <=> Xanthine. Xanthosine + Orthophosphate <=> Xanthine + alpha-D-Ribose 1-phosphate (R02297, EC 2.4.2.1). Catalysed by purine-nucleoside phosphorylase: deoD (K751_01710).
L-Asparagine <=> L-Aspartate. L-Asparagine + H2O <=> L-Aspartate + Ammonia (R00485, EC 3.5.1.1). Catalysed by L-asparaginase: ansB (K751_04250).
Ethanol <=> Acetaldehyde. Ethanol + NADP+ <=> Acetaldehyde + NADPH + H+ (R00746, EC 1.1.1.2). Catalysed by alcohol dehydrogenase (NADP+): K751_02135.
L-Leucine <=> 4-Methyl-2-oxopentanoate. L-Leucine + 2-Oxoglutarate <=> 4-Methyl-2-oxopentanoate + L-Glutamate (R01090, EC 2.6.1.42). Catalysed by branched-chain amino acid aminotransferase: K751_00435.
beta-D-Glucose <=> beta-D-Glucose 6-phosphate. ATP + beta-D-Glucose <=> ADP + beta-D-Glucose 6-phosphate (R01600, EC 2.7.1.2). Catalysed by glucokinase: K751_02140.
Apo-[acyl-carrier protein] <=> Acyl-carrier protein. CoA + Apo-[acyl-carrier protein] <=> Adenosine 3',5'-bisphosphate + Acyl-carrier protein (R01625, EC 2.7.8.7). Catalysed by holo-[acyl-carrier protein] synthase: K751_04725.
alpha-D-Glucose <=> alpha-D-Glucose 6-phosphate. ATP + alpha-D-Glucose <=> ADP + alpha-D-Glucose 6-phosphate (R01786, EC 2.7.1.2). Catalysed by glucokinase: K751_02140.
5-Phosphoribosylamine <=> 5'-Phosphoribosylglycinamide. ATP + 5-Phosphoribosylamine + Glycine <=> ADP + Orthophosphate + 5'-Phosphoribosylglycinamide (R04144, EC 6.3.4.13). Catalysed by phosphoribosylamine---glycine ligase: K751_01520.
1-(5'-Phosphoribosyl)-5-amino-4-(N-succinocarboxamide)-imidazole <=> 1-(5'-Phosphoribosyl)-5-amino-4-imidazolecarboxamide. 1-(5'-Phosphoribosyl)-5-amino-4-(N-succinocarboxamide)-imidazole <=> Fumarate + 1-(5'-Phosphoribosyl)-5-amino-4-imidazolecarboxamide (R04559, EC 4.3.2.2). Catalysed by adenylosuccinate lyase: K751_02080.
2-Octaprenyl-6-methoxy-1,4-benzoquinone <=> 2-Octaprenyl-3-methyl-6-methoxy-1,4-benzoquinone. 2-Octaprenyl-6-methoxy-1,4-benzoquinone + S-Adenosyl-L-methionine <=> 2-Octaprenyl-3-methyl-6-methoxy-1,4-benzoquinone + S-Adenosyl-L-homocysteine (R04990). Catalysed by demethylmenaquinone methyltransferase / 2-methoxy-6-polyprenyl-1,4-benzoquinol methylase: K751_00355.
UDP-glucose <=> D-Glucose 1-phosphate. UTP + D-Glucose 1-phosphate <=> Diphosphate + UDP-glucose (R00289, EC 2.7.7.9). Catalysed by UTP--glucose-1-phosphate uridylyltransferase: K751_04150.

Other genes on the map:
K751_06460: phosphate acyltransferase [K03621; EC 2.3.1.274]
K751_04435: carbon-nitrogen hydrolase [K12251; EC 3.5.1.53]

Modules complete in this genome:
Cysteine biosynthesis, serine => cysteine (M00021)
Shikimate pathway, phosphoenolpyruvate + erythrose-4P => chorismate (M00022)
Tryptophan biosynthesis, chorismate => tryptophan (M00023)
Threonine biosynthesis, aspartate => homoserine => threonine (M00018)
Heme biosynthesis, plants and bacteria, glutamate => heme (M00121)
